Reactions with no subsystem in an organism or community that the file does not name
Subsystem of iSSON_1240 (pascalaldo/bigg_models_data), a genome-scale metabolic model of an organism or community that the file does not name. It holds 12 reactions and 10 genes.

1. E. coli biomass objective function (iJO1366) - WT - with 53.95 GAM estimate (Ec_biomass_iJO1366_WT_53p95M)
   0.000223 Adenosylcobalamin [cytosol] + 0.000223 5-Methyltetrahydrofolate [cytosol] + 0.234232 L-Aspartate [cytosol] + 5.5e-05 Undecaprenyl diphosphate [cytosol] + 0.00229 cardiolipin (tetrahexadec-9-enoyl, n-C16:1) [periplasm] + 0.000223 Reduced glutathione [cytosol] + 0.180021 L-Phenylalanine [cytosol] + 0.000223 Thiamine diphosphate [cytosol] + 0.024805 dTTP [cytosol] + 7e-06 Molybdate [cytosol] + 2.5e-05 [2Fe-2S] iron-sulfur cluster [cytosol] + 0.209121 GTP [cytosol] + 0.088988 L-Cysteine [cytosol] + 0.001961 Phosphatidylglycerol (dioctadec-11-enoyl, n-C18:1) [periplasm] + 0.092056 L-Histidine [cytosol] + 0.000673 three disacharide linked murein units (tetrapeptide crosslinked tetrapeptide (A2pm->D-ala) & tetrapeptide corsslinked tetrapeptide (A2pm->D-ala)) (middle of chain) [periplasm] + 0.18569 potassium [cytosol] + 0.499149 L-Alanine [cytosol] + 3.1e-05 Malonyl-CoA [cytosol] + 2e-06 Biotin [cytosol] + 0.00118 cardiolipin (tetraoctadec-11-enoyl, n-C18:1) [periplasm] + 0.000223 2-Demethylmenaquinol 8 [cytosol] + 0.255712 L-Glutamine [cytosol] + 0.000279 Acetyl-CoA [cytosol] + 0.28742 L-Arginine [cytosol] + 0.000168 Coenzyme A [cytosol] + 0.005707 Phosphatidylglycerol (dihexadecanoyl, n-C16:0) [cytosol] + 0.004952 Calcium [cytosol] + 0.004892 Phosphatidylglycerol (dihexadecanoyl, n-C16:0) [periplasm] + 0.005448 two disacharide linked murein units, tetrapeptide corsslinked tetrapeptide (A2pm->D-ala) (middle of chain) [periplasm] + 0.000223 Protoheme [cytosol] + 0.000223 S-Adenosyl-L-methionine [cytosol] + 0.004957 phosphatidylethanolamine (dioctadec-11-enoyl, n-C18:1) [cytosol] + 0.234232 L-Asparagine [cytosol] + 0.024732 phosphatidylethanolamine (dihexadec-9enoyl, n-C16:1) [periplasm] + 0.008151 core oligosaccharide lipid A [extracellular space] + 0.000223 chorismate [cytosol] + 0.149336 L-Methionine [cytosol] + 0.003805 Phosphatidylglycerol (dihexadec-9-enoyl, n-C16:1) [periplasm] + 0.214798 L-Proline [cytosol] + 0.006744 Spermidine [cytosol] + 48.7529 H2O [cytosol] + 2.4e-05 Co2+ [cytosol] + 0.000335 Nicotinamide adenine dinucleotide phosphate - reduced [cytosol] + 0.140101 UTP [cytosol] + 0.133993 L-Tyrosine [cytosol] + 54.12 ATP [cytosol] + 0.209684 L-Serine [cytosol] + 0.333448 L-Lysine [cytosol] + 0.004439 Phosphatidylglycerol (dihexadec-9-enoyl, n-C16:1) [cytosol] + 0.03327 Putrescine [cytosol] + 0.000223 Siroheme [cytosol] + 0.000223 Enterochelin [cytosol] + 0.000658 Mn2+ [cytosol] + 0.025612 dGTP [cytosol] + 0.004952 Chloride [cytosol] + 0.000116 bis-molybdopterin guanine dinucleotide [cytosol] + 0.002944 cardiolipin (tetrahexadecanoyl, n-C16:0) [periplasm] + 0.000223 Ubiquinol-8 [cytosol] + 0.595297 Glycine [cytosol] + 0.255712 L-Glutamate [cytosol] + 0.005381 two linked disacharide tetrapeptide murein units (uncrosslinked, middle of chain) [periplasm] + 0.001787 Nicotinamide adenine dinucleotide [cytosol] + 0.000248 [4Fe-4S] iron-sulfur cluster [cytosol] + 0.006388 Fe2+ [cytosol] + 0.009618 phosphatidylethanolamine (dihexadec-9enoyl, n-C16:1) [cytosol] + 0.000605 two disacharide linked murein units, tripeptide crosslinked tetrapeptide (A2pm->D-ala) (middle of chain) [periplasm] + 0.000223 5,6,7,8-Tetrahydrofolate [cytosol] + 0.012747 phosphatidylethanolamine (dioctadec-11-enoyl, n-C18:1) [periplasm] + 0.008253 magnesium [cytosol] + 0.000223 10-Formyltetrahydrofolate [cytosol] + 0.129799 CTP [cytosol] + 0.012379 Ammonium [cytosol] + 9.8e-05 Succinyl-CoA [cytosol] + 7e-06 molybdopterin cytosine dinucleotide [cytosol] + 0.000223 Flavin adenine dinucleotide oxidized [cytosol] + 3e-06 lipoate (protein bound) [cytosol] + 7e-06 molybdopterin guanine dinucleotide [cytosol] + 4.5e-05 Nicotinamide adenine dinucleotide - reduced [cytosol] + 0.000223 5,10-Methylenetetrahydrofolate [cytosol] + 0.002288 Phosphatidylglycerol (dioctadec-11-enoyl, n-C18:1) [cytosol] + 0.000223 Heme O [cytosol] + 0.012366 phosphatidylethanolamine (dihexadecanoyl, n-C16:0) [cytosol] + 0.000223 Pyridoxal 5'-phosphate [cytosol] + 0.055234 L-Tryptophan [cytosol] + 0.000674 Cu2+ [cytosol] + 0.007428 Fe3+ [cytosol] + 0.024805 dATP [cytosol] + 0.154187 Glycogen [cytosol] + 0.000324 Zinc [cytosol] + 0.000307 nickel [cytosol] + 0.246506 L-Threonine [cytosol] + 0.411184 L-Valine [cytosol] + 0.000223 Menaquinol 8 [cytosol] + 0.437778 L-Leucine [cytosol] + 0.000223 Riboflavin [cytosol] + 0.031798 phosphatidylethanolamine (dihexadecanoyl, n-C16:0) [periplasm] + 0.282306 L-Isoleucine [cytosol] + 0.001345 two linked disacharide tripeptide murein units (uncrosslinked, middle of chain) [periplasm] + 0.025612 dCTP [cytosol] + 0.004126 Sulfate [cytosol] + 0.000112 Nicotinamide adenine dinucleotide phosphate [cytosol] → 0.749831 Diphosphate [cytosol] + 53.95 ADP [cytosol] + 53.95 H+ [cytosol] + 53.9459 Phosphate [cytosol]

2. E. coli biomass objective function (iJO1366) - core - with 53.95 GAM estimate (Ec_biomass_iJO1366_core_53p95M)
   0.056843 L-Tryptophan [cytosol] + 0.241055 L-Aspartate [cytosol] + 5.5e-05 Undecaprenyl diphosphate [cytosol] + 0.185265 L-Phenylalanine [cytosol] + 0.000223 Thiamine diphosphate [cytosol] + 7e-06 Molybdate [cytosol] + 2.6e-05 [2Fe-2S] iron-sulfur cluster [cytosol] + 0.215096 GTP [cytosol] + 0.09158 L-Cysteine [cytosol] + 0.007808 Fe3+ [cytosol] + 0.094738 L-Histidine [cytosol] + 0.195193 potassium [cytosol] + 0.513689 L-Alanine [cytosol] + 0.000323 nickel [cytosol] + 0.290529 L-Isoleucine [cytosol] + 0.000223 5,6,7,8-Tetrahydrofolate [cytosol] + 0.004338 Sulfate [cytosol] + 0.026166 dTTP [cytosol] + 0.000223 2-Octaprenyl-6-hydroxyphenol [cytosol] + 0.26316 L-Glutamine [cytosol] + 0.00026 [4Fe-4S] iron-sulfur cluster [cytosol] + 0.026166 dATP [cytosol] + 0.295792 L-Arginine [cytosol] + 0.000576 Coenzyme A [cytosol] + 0.005205 Calcium [cytosol] + 0.000691 Mn2+ [cytosol] + 0.000223 S-Adenosyl-L-methionine [cytosol] + 0.133508 CTP [cytosol] + 0.027017 dGTP [cytosol] + 0.241055 L-Asparagine [cytosol] + 0.02106 phosphatidylethanolamine (dihexadec-9enoyl, n-C16:1) [periplasm] + 0.221055 L-Proline [cytosol] + 0.005205 Chloride [cytosol] + 48.6015 H2O [cytosol] + 2.5e-05 Co2+ [cytosol] + 0.045946 phosphatidylethanolamine (dihexadecanoyl, n-C16:0) [periplasm] + 54.1248 ATP [cytosol] + 0.137896 L-Tyrosine [cytosol] + 0.000223 Siroheme [cytosol] + 0.000223 Protoheme [cytosol] + 0.423162 L-Valine [cytosol] + 0.000122 bis-molybdopterin guanine dinucleotide [cytosol] + 0.612638 Glycine [cytosol] + 0.26316 L-Glutamate [cytosol] + 0.000223 Pyridoxal 5'-phosphate [cytosol] + 0.006715 Fe2+ [cytosol] + 0.054154 phosphatidylethanolamine (dihexadec-9enoyl, n-C16:1) [cytosol] + 0.000223 Riboflavin [cytosol] + 0.008675 magnesium [cytosol] + 0.000223 10-Formyltetrahydrofolate [cytosol] + 0.013013 Ammonium [cytosol] + 0.000223 Flavin adenine dinucleotide oxidized [cytosol] + 0.144104 UTP [cytosol] + 0.000223 5,10-Methylenetetrahydrofolate [cytosol] + 0.215792 L-Serine [cytosol] + 0.000709 Cu2+ [cytosol] + 0.017868 phosphatidylethanolamine (dihexadecanoyl, n-C16:0) [cytosol] + 0.153686 L-Methionine [cytosol] + 0.343161 L-Lysine [cytosol] + 0.000341 Zinc [cytosol] + 0.001831 Nicotinamide adenine dinucleotide [cytosol] + 0.000447 Nicotinamide adenine dinucleotide phosphate [cytosol] + 0.253687 L-Threonine [cytosol] + 0.450531 L-Leucine [cytosol] + 2e-06 Biotin [cytosol] + 0.013894 two disacharide linked murein units, pentapeptide crosslinked tetrapeptide (A2pm->D-ala) (middle of chain) [periplasm] + 0.027017 dCTP [cytosol] + 0.019456 KDO(2)-lipid IV(A) [extracellular space] → 0.773903 Diphosphate [cytosol] + 53.95 ADP [cytosol] + 53.95 H+ [cytosol] + 53.9457 Phosphate [cytosol]

3. choline dehydrogenase (CHOLD), EC 1.1.1, 1.1.1.1
   Choline + Nicotinamide adenine dinucleotide → Betaine aldehyde + H+ + Nicotinamide adenine dinucleotide - reduced  (cytosol)
   Genes: SSON_1939

4. 2,3-dehydroadipyl-CoA hydratase (DHACOAH), EC 4.2.1.17
   2,3-dehydroadipyl-CoA + H2O → (3S)-3-Hydroxyadipyl-CoA  (cytosol)
   Genes: SSON_4019 or SSON_2397

5. nucleoside-triphosphatase (UTP) (NTP7), EC 3.1.3.2, 3.6.1.15, 3.6.1.39
   UTP + H2O → H+ + UDP + Phosphate  (cytosol)
   Genes: SSON_0872

6. glucosyltransferase II (LPS core synthesis) (GLCTR2)
   galactosyl-glucosyl-inner core oligosaccharide lipid A + UDPglucose → glucosyl-galactosyl-glucosyl-inner core oligosaccharide lipid A + H+ + UDP  (cytosol)
   Genes: SSON_3778

7. glucosyltransferase III (LPS core synthesis) (GLCTR3)
   UDPglucose + glucosyl-galactosyl-glucosyl-inner core oligosaccharide lipid A → glucosyl-glucosyl-galactosyl-glucosyl-inner core oligosaccharide lipid A + H+ + UDP  (cytosol)
   Genes: SSON_3781

8. LPS heptose kinase II (LPS core synthesis) (HEPK2)
   ATP + heptosyl-phospho-heptosyl-heptosyl-kdo2-lipidA → phospho-heptosyl-phospho-heptosyl-heptosyl-kdo2-lipidA + ADP + H+  (cytosol)
   Genes: SSON_3780

9. aldose reductase (acetol) (ALR3)
   Nicotinamide adenine dinucleotide phosphate - reduced + H+ + Acetol → Nicotinamide adenine dinucleotide phosphate + (S)-Propane-1,2-diol  (cytosol)
   Genes: SSON_2072

10. L-sorbosone dehydrogenase (SBDH)
   D-Sorbitol 6-phosphate + Nicotinamide adenine dinucleotide phosphate → Nicotinamide adenine dinucleotide phosphate - reduced + H+ + Sorbose 1-phosphate  (cytosol)
   Genes: SSON_4193

11. raffinose hydrolyzing enzyme (RAFH), EC 3.2.1.26
   Raffinose + H2O → Melibiose + D-Fructose  (cytosol)
   Genes: SSON_2454

12. beta-fructofuranosidase (FFSDr)
   Sucrose 6-phosphate + H2O → D-Glucose 6-phosphate + D-Fructose  (cytosol)
   Genes: SSON_2454

Genes: SSON_1939, SSON_4019, SSON_2397, SSON_0872, SSON_3778, SSON_3780, SSON_2072, SSON_4193, SSON_2454, SSON_3781